Carbon fixation pathways in prokaryotes - Escherichia coli B REL606
KEGG pathway ebr00720
Organism: Escherichia coli B REL606 (Prokaryotes > Bacteria > Enterobacteria > Escherichia)
Projected from a reference pathway through KEGG orthologs, so not all of it need apply to this organism.
Class: Metabolism > Energy metabolism

[Phosphate acetyltransferase-acetate kinase pathway, acetyl-CoA => acetate (module M00579, complete in this genome)]
Step 1: Acetyl-CoA <=> Acetyl phosphate. Acetyl-CoA + Orthophosphate <=> CoA + Acetyl phosphate (R00230, EC 2.3.1.8). Catalysed by phosphate acetyltransferase: pta (ECB_02222).
Step 2: Acetyl phosphate <=> Acetate. ATP + Acetate <=> ADP + Acetyl phosphate (R00315, EC 2.7.2.1). Catalysed by acetate kinase: ackA (ECB_02221).

[Reductive citrate cycle (Arnon-Buchanan cycle) (module M00173, partly present)]
Step 1: Acetyl-CoA => Pyruvate. 2 Reduced ferredoxin + Acetyl-CoA + CO2 + 2 H+ <=> 2 Oxidized ferredoxin + Pyruvate + CoA (R01196, EC 1.2.7.1). Catalysed by pyruvate-ferredoxin/flavodoxin oxidoreductase: ydbK (ECB_01349). Alternatively: Pyruvate + CoA + Oxidized flavodoxin <=> Acetyl-CoA + CO2 + Reduced flavodoxin (R10866, EC 1.2.8.1). Catalysed by pyruvate-ferredoxin/flavodoxin oxidoreductase: ydbK.
Step 2: Pyruvate => Phosphoenolpyruvate. ATP + Pyruvate + H2O <=> AMP + Phosphoenolpyruvate + Orthophosphate (R00199, EC 2.7.9.2). Catalysed by pyruvate, water dikinase: ppsA (ECB_01671).
Step 3: Phosphoenolpyruvate => Oxaloacetate. Orthophosphate + Oxaloacetate <=> H2O + Phosphoenolpyruvate + CO2 (R00345, EC 4.1.1.31). Catalysed by phosphoenolpyruvate carboxylase: ppc (ECB_03841).
Step 4: Oxaloacetate => (S)-Malate. (S)-Malate + NAD+ <=> Oxaloacetate + NADH + H+ (R00342, EC 1.1.1.37). Catalysed by malate dehydrogenase: mdh (ECB_03096).
Step 5: (S)-Malate <=> Fumarate. (S)-Malate <=> Fumarate + H2O (R01082, EC 4.2.1.2). Catalysed by fumarate hydratase D: ydhZ (ECB_01644); fumarate hydratase, class I: fumA (ECB_01581), fumB (ECB_03993); fumarate hydratase, class II: fumC (ECB_01580); fumarate hydratase E: yggD (ECB_02760).
Step 6: Fumarate <=> Succinate. Quinone + Succinate <=> Hydroquinone + Fumarate (R02164, EC 1.3.5.1). Catalysed by succinate dehydrogenase flavoprotein subunit: sdhA (ECB_00683); succinate dehydrogenase iron-sulfur subunit: sdhB (ECB_00684); succinate dehydrogenase cytochrome b subunit: sdhC (ECB_00681); succinate dehydrogenase membrane anchor subunit: sdhD (ECB_00682); succinate dehydrogenase flavoprotein subunit: frdA (ECB_04026); succinate dehydrogenase iron-sulfur subunit: frdB (ECB_04025); succinate dehydrogenase subunit C: frdC (ECB_04024); succinate dehydrogenase subunit D: frdD (ECB_04023).
Step 7: Succinate => Succinyl-CoA. ATP + Succinate + CoA <=> ADP + Orthophosphate + Succinyl-CoA (R00405, EC 6.2.1.5). Catalysed by succinyl-CoA synthetase alpha subunit: sucD (ECB_00688); succinyl-CoA synthetase beta subunit: sucC (ECB_00687).
Step 8: Succinyl-CoA => 2-Oxoglutarate. Reaction R01197. No gene is listed for this step.
Step 9: 2-Oxoglutarate => Isocitrate. Isocitrate + NADP+ <=> 2-Oxoglutarate + CO2 + NADPH + H+ (R00267, EC 1.1.1.42). Catalysed by isocitrate dehydrogenase: icdA (ECB_01134).
Step 10: Isocitrate => cis-Aconitate. Isocitrate <=> cis-Aconitate + H2O (R01900, EC 4.2.1.3). Catalysed by aconitate hydratase: acnA (ECB_01253); aconitate hydratase 2 / 2-methylisocitrate dehydratase: acnB (ECB_00117).
Step 11: cis-Aconitate => Citrate. Citrate <=> cis-Aconitate + H2O (R01325, EC 4.2.1.3). Catalysed by aconitate hydratase: acnA; aconitate hydratase 2 / 2-methylisocitrate dehydratase: acnB.
Step 12: Citrate => (3S)-Citryl-CoA. Reaction R01322. No gene is listed for this step.
Step 13: (3S)-Citryl-CoA => Oxaloacetate + Acetyl-CoA. Reaction R00354. No gene is listed for this step.

[Further reactions]
* Acetyl-CoA => Malonyl-CoA. ATP + Acetyl-CoA + HCO3- <=> ADP + Orthophosphate + Malonyl-CoA (R00742, EC 6.4.1.2). Catalysed by acetyl-CoA carboxylase, biotin carboxylase subunit: accC (ECB_03114); acetyl-CoA carboxylase carboxyl transferase subunit alpha: accA (ECB_00183); acetyl-CoA carboxylase carboxyl transferase subunit beta: accD (ECB_02241); acetyl-CoA carboxylase biotin carboxyl carrier protein: accB (ECB_03113).
* (R)-Methylmalonyl-CoA <=> Succinyl-CoA (R00833, EC 5.4.99.2). Catalysed by methylmalonyl-CoA mutase: sbm (ECB_02748).
* Acetoacetyl-CoA => Acetyl-CoA. 2 Acetyl-CoA <=> CoA + Acetoacetyl-CoA (R00238, EC 2.3.1.9). Catalysed by acetyl-CoA C-acetyltransferase: atoB (ECB_02151), yqeF (ECB_02692).
* CO2 => Formate. CO2 + Hydrogen <=> Formate (R12754, EC 1.17.98.5). Catalysed by formate dehydrogenase (hydrogenase) / hydrogen-dependent carbon dioxide reductase: fdhF (ECB_03951).
* 10-Formyltetrahydrofolate => 5,10-Methenyltetrahydrofolate. 5,10-Methenyltetrahydrofolate + H2O <=> 10-Formyltetrahydrofolate + H+ (R01655, EC 3.5.4.9). Catalysed by methylenetetrahydrofolate dehydrogenase (NADP+) / methenyltetrahydrofolate cyclohydrolase: folD (ECB_00479).
* 5,10-Methenyltetrahydrofolate => 5,10-Methylenetetrahydrofolate. 5,10-Methylenetetrahydrofolate + NADP+ <=> 5,10-Methenyltetrahydrofolate + NADPH (R01220, EC 1.5.1.5). Catalysed by methylenetetrahydrofolate dehydrogenase (NADP+) / methenyltetrahydrofolate cyclohydrolase: folD.
* 5,10-Methylenetetrahydrofolate => 5-Methyltetrahydrofolate. 5-Methyltetrahydrofolate + NAD+ <=> 5,10-Methylenetetrahydrofolate + NADH + H+ (R07168, EC 1.5.1.54). Catalysed by methylenetetrahydrofolate reductase (NADH): metF (ECB_03827).
* Acetate => Acetyl-CoA. ATP + Acetate + CoA <=> AMP + Diphosphate + Acetyl-CoA (R00235, EC 6.2.1.1). Catalysed by acetyl-CoA synthetase: acs (ECB_03941).

[Modules complete in this genome]
* Phosphate acetyltransferase-acetate kinase pathway, acetyl-CoA => acetate (M00579)
